Pathway: Fatty acid metabolism - Streptococcus parasanguinis FW213
KEGG pathway scf01212
Organism: Streptococcus parasanguinis FW213 (Prokaryotes > Bacteria > Bacilli > Streptococcus)
Projected from a reference pathway through KEGG orthologs, so not all of it need apply to this organism.
Class: Pathway map

[Fatty acid biosynthesis, elongation (module M00083, complete in this genome)]
(1) Acetyl-[acyl-carrier protein] + Malonyl-[acyl-carrier protein] => Acetoacetyl-[acp]. Acetyl-[acyl-carrier protein] + Malonyl-[acyl-carrier protein] <=> Acetoacetyl-[acp] + CO2 + Acyl-carrier protein (R04355, EC 2.3.1.179). Catalysed by 3-oxoacyl-[acyl-carrier-protein] synthase II: fabF (Spaf_0158).
(2) Acetoacetyl-[acp] => (3R)-3-Hydroxybutanoyl-[acyl-carrier protein]. (3R)-3-Hydroxybutanoyl-[acyl-carrier protein] + NADP+ <=> Acetoacetyl-[acp] + NADPH + H+ (R04533, EC 1.1.1.100). Catalysed by 3-oxoacyl-[acyl-carrier protein] reductase: fabG (Spaf_0157), fabG2 (Spaf_0663).
(3) (3R)-3-Hydroxybutanoyl-[acyl-carrier protein] => But-2-enoyl-[acyl-carrier protein]. (3R)-3-Hydroxybutanoyl-[acyl-carrier protein] <=> But-2-enoyl-[acyl-carrier protein] + H2O (R04428, EC 4.2.1.59). Catalysed by 3-hydroxyacyl-[acyl-carrier-protein] dehydratase: fabZ (Spaf_0160).
(4) But-2-enoyl-[acyl-carrier protein] => Butyryl-[acp]. Butyryl-[acp] + NAD+ <=> But-2-enoyl-[acyl-carrier protein] + NADH + H+ (R04429, EC 1.3.1.9). Catalysed by enoyl-[acyl-carrier protein] reductase II: fabK (Spaf_0155).
(5) Butyryl-[acp] + Malonyl-[acyl-carrier protein] => 3-Oxohexanoyl-[acp]. Butyryl-[acp] + Malonyl-[acyl-carrier protein] <=> 3-Oxohexanoyl-[acp] + CO2 + Acyl-carrier protein (R04952, EC 2.3.1.179). Catalysed by 3-oxoacyl-[acyl-carrier-protein] synthase II: fabF.
(6) 3-Oxohexanoyl-[acp] => (3R)-3-Hydroxyhexanoyl-[acyl-carrier protein]. (3R)-3-Hydroxyhexanoyl-[acyl-carrier protein] + NADP+ <=> 3-Oxohexanoyl-[acp] + NADPH + H+ (R04953, EC 1.1.1.100). Catalysed by 3-oxoacyl-[acyl-carrier protein] reductase: fabG, fabG2.
(7) (3R)-3-Hydroxyhexanoyl-[acyl-carrier protein] => trans-Hex-2-enoyl-[acp]. (3R)-3-Hydroxyhexanoyl-[acyl-carrier protein] <=> trans-Hex-2-enoyl-[acp] + H2O (R04954, EC 4.2.1.59). Catalysed by 3-hydroxyacyl-[acyl-carrier-protein] dehydratase: fabZ.
(8) trans-Hex-2-enoyl-[acp] => Hexanoyl-[acp]. Hexanoyl-[acp] + NAD+ <=> trans-Hex-2-enoyl-[acp] + NADH + H+ (R04955, EC 1.3.1.9). Catalysed by enoyl-[acyl-carrier protein] reductase II: fabK.
(9) Hexanoyl-[acp] + Malonyl-[acyl-carrier protein] => 3-Oxooctanoyl-[acp]. Hexanoyl-[acp] + Malonyl-[acyl-carrier protein] <=> 3-Oxooctanoyl-[acp] + CO2 + Acyl-carrier protein (R04957, EC 2.3.1.179). Catalysed by 3-oxoacyl-[acyl-carrier-protein] synthase II: fabF.
(10) 3-Oxooctanoyl-[acp] => (3R)-3-Hydroxyoctanoyl-[acyl-carrier protein]. (3R)-3-Hydroxyoctanoyl-[acyl-carrier protein] + NADP+ <=> 3-Oxooctanoyl-[acp] + NADPH + H+ (R04536, EC 1.1.1.100). Catalysed by 3-oxoacyl-[acyl-carrier protein] reductase: fabG, fabG2.
(11) (3R)-3-Hydroxyoctanoyl-[acyl-carrier protein] => trans-Oct-2-enoyl-[acp]. (3R)-3-Hydroxyoctanoyl-[acyl-carrier protein] <=> trans-Oct-2-enoyl-[acp] + H2O (R04537, EC 4.2.1.59). Catalysed by 3-hydroxyacyl-[acyl-carrier-protein] dehydratase: fabZ.
(12) trans-Oct-2-enoyl-[acp] => Octanoyl-[acp]. Octanoyl-[acp] + NAD+ <=> trans-Oct-2-enoyl-[acp] + NADH + H+ (R04958, EC 1.3.1.9). Catalysed by enoyl-[acyl-carrier protein] reductase II: fabK.
(13) Octanoyl-[acp] + Malonyl-[acyl-carrier protein] => 3-Oxodecanoyl-[acp]. Octanoyl-[acp] + Malonyl-[acyl-carrier protein] <=> 3-Oxodecanoyl-[acp] + CO2 + Acyl-carrier protein (R04960, EC 2.3.1.179). Catalysed by 3-oxoacyl-[acyl-carrier-protein] synthase II: fabF.
(14) 3-Oxodecanoyl-[acp] => (3R)-3-Hydroxydecanoyl-[acyl-carrier protein]. (3R)-3-Hydroxydecanoyl-[acyl-carrier protein] + NADP+ <=> 3-Oxodecanoyl-[acp] + NADPH (R04534, EC 1.1.1.100). Catalysed by 3-oxoacyl-[acyl-carrier protein] reductase: fabG, fabG2.
(15) (3R)-3-Hydroxydecanoyl-[acyl-carrier protein] => trans-Dec-2-enoyl-[acp]. (3R)-3-Hydroxydecanoyl-[acyl-carrier protein] <=> trans-Dec-2-enoyl-[acp] + H2O (R04535, EC 4.2.1.59). Catalysed by 3-hydroxyacyl-[acyl-carrier-protein] dehydratase: fabZ.
(16) trans-Dec-2-enoyl-[acp] => Decanoyl-[acp]. Decanoyl-[acp] + NAD+ <=> trans-Dec-2-enoyl-[acp] + NADH + H+ (R04961, EC 1.3.1.9). Catalysed by enoyl-[acyl-carrier protein] reductase II: fabK.
(17) Decanoyl-[acp] + Malonyl-[acyl-carrier protein] => 3-Oxododecanoyl-[acp]. Decanoyl-[acp] + Malonyl-[acyl-carrier protein] <=> 3-Oxododecanoyl-[acp] + CO2 + Acyl-carrier protein (R04963, EC 2.3.1.179). Catalysed by 3-oxoacyl-[acyl-carrier-protein] synthase II: fabF.
(18) 3-Oxododecanoyl-[acp] => (3R)-3-Hydroxydodecanoyl-[acyl-carrier protein]. (3R)-3-Hydroxydodecanoyl-[acyl-carrier protein] + NADP+ <=> 3-Oxododecanoyl-[acp] + NADPH + H+ (R04964, EC 1.1.1.100). Catalysed by 3-oxoacyl-[acyl-carrier protein] reductase: fabG, fabG2.
(19) (3R)-3-Hydroxydodecanoyl-[acyl-carrier protein] => trans-Dodec-2-enoyl-[acp]. (3R)-3-Hydroxydodecanoyl-[acyl-carrier protein] <=> trans-Dodec-2-enoyl-[acp] + H2O (R04965, EC 4.2.1.59). Catalysed by 3-hydroxyacyl-[acyl-carrier-protein] dehydratase: fabZ.
(20) trans-Dodec-2-enoyl-[acp] => Dodecanoyl-[acyl-carrier protein]. Dodecanoyl-[acyl-carrier protein] + NAD+ <=> trans-Dodec-2-enoyl-[acp] + NADH + H+ (R04724, EC 1.3.1.9). Catalysed by enoyl-[acyl-carrier protein] reductase II: fabK.
(21) Dodecanoyl-[acyl-carrier protein] + Malonyl-[acyl-carrier protein] => 3-Oxotetradecanoyl-[acp]. Dodecanoyl-[acyl-carrier protein] + Malonyl-[acyl-carrier protein] <=> 3-Oxotetradecanoyl-[acp] + CO2 + Acyl-carrier protein (R04726, EC 2.3.1.179). Catalysed by 3-oxoacyl-[acyl-carrier-protein] synthase II: fabF.
(22) 3-Oxotetradecanoyl-[acp] => (3R)-3-Hydroxytetradecanoyl-[acyl-carrier protein]. (3R)-3-Hydroxytetradecanoyl-[acyl-carrier protein] + NADP+ <=> 3-Oxotetradecanoyl-[acp] + NADPH + H+ (R04566, EC 1.1.1.100). Catalysed by 3-oxoacyl-[acyl-carrier protein] reductase: fabG, fabG2.
(23) (3R)-3-Hydroxytetradecanoyl-[acyl-carrier protein] => trans-Tetradec-2-enoyl-[acp]. (3R)-3-Hydroxytetradecanoyl-[acyl-carrier protein] <=> trans-Tetradec-2-enoyl-[acp] + H2O (R04568, EC 4.2.1.59). Catalysed by 3-hydroxyacyl-[acyl-carrier-protein] dehydratase: fabZ.
(24) trans-Tetradec-2-enoyl-[acp] => Tetradecanoyl-[acp]. Tetradecanoyl-[acp] + NAD+ <=> trans-Tetradec-2-enoyl-[acp] + NADH + H+ (R04966, EC 1.3.1.9). Catalysed by enoyl-[acyl-carrier protein] reductase II: fabK.
(25) Tetradecanoyl-[acp] + Malonyl-[acyl-carrier protein] => 3-Oxohexadecanoyl-[acp]. Tetradecanoyl-[acp] + Malonyl-[acyl-carrier protein] <=> 3-Oxohexadecanoyl-[acp] + CO2 + Acyl-carrier protein (R04968, EC 2.3.1.179). Catalysed by 3-oxoacyl-[acyl-carrier-protein] synthase II: fabF.
(26) 3-Oxohexadecanoyl-[acp] => (3R)-3-Hydroxypalmitoyl-[acyl-carrier protein]. (3R)-3-Hydroxypalmitoyl-[acyl-carrier protein] + NADP+ <=> 3-Oxohexadecanoyl-[acp] + NADPH + H+ (R04543, EC 1.1.1.100). Catalysed by 3-oxoacyl-[acyl-carrier protein] reductase: fabG, fabG2.
(27) (3R)-3-Hydroxypalmitoyl-[acyl-carrier protein] => trans-Hexadec-2-enoyl-[acp]. (3R)-3-Hydroxypalmitoyl-[acyl-carrier protein] <=> trans-Hexadec-2-enoyl-[acp] + H2O (R04544, EC 4.2.1.59). Catalysed by 3-hydroxyacyl-[acyl-carrier-protein] dehydratase: fabZ.
(28) trans-Hexadec-2-enoyl-[acp] => Hexadecanoyl-[acp]. Hexadecanoyl-[acp] + NAD+ <=> trans-Hexadec-2-enoyl-[acp] + NADH + H+ (R04969, EC 1.3.1.9). Catalysed by enoyl-[acyl-carrier protein] reductase II: fabK.

[Fatty acid biosynthesis, initiation (module M00082, complete in this genome)]
(1) Acetyl-CoA => Malonyl-CoA. ATP + Acetyl-CoA + HCO3- <=> ADP + Orthophosphate + Malonyl-CoA (R00742, EC 6.4.1.2). Catalysed by acetyl-CoA carboxylase, biotin carboxylase subunit: accC (Spaf_0161); acetyl-CoA carboxylase carboxyl transferase subunit alpha: accA (Spaf_0163); acetyl-CoA carboxylase carboxyl transferase subunit beta: accD (Spaf_0162); acetyl-CoA carboxylase biotin carboxyl carrier protein: accB (Spaf_0159).
(2) Malonyl-CoA => Malonyl-[acyl-carrier protein]. Malonyl-CoA + Acyl-carrier protein <=> CoA + Malonyl-[acyl-carrier protein] (R01626, EC 2.3.1.39). Catalysed by [acyl-carrier-protein] S-malonyltransferase: fabD (Spaf_0156).
(3) From the substrate of step 1: Acetyl-CoA => Acetyl-[acyl-carrier protein]. Reaction R01624. No gene is listed for this step.
(4) Acetyl-[acyl-carrier protein] + Malonyl-[acyl-carrier protein] => Acetoacetyl-[acp]. Reaction R04355 (fabF), as in step 1 of module M00083.
* Alternative to steps 3-4: Acetyl-CoA + Malonyl-[acyl-carrier protein] => Acetoacetyl-[acp]. Acetyl-CoA + Malonyl-[acyl-carrier protein] <=> Acetoacetyl-[acp] + CoA + CO2 (R10707, EC 2.3.1.180). Catalysed by 3-oxoacyl-[acyl-carrier-protein] synthase III: fabH (Spaf_0153), Spaf_1045.

[Further reactions]
* Hexadecanoyl-[acp] => 3-Oxostearoyl-[acp]. Hexadecanoyl-[acp] + Malonyl-[acyl-carrier protein] <=> 3-Oxostearoyl-[acp] + Acyl-carrier protein + CO2 (R07762, EC 2.3.1.179). Catalysed by 3-oxoacyl-[acyl-carrier-protein] synthase II: fabF.
* 3-Oxostearoyl-[acp] => (3R)-3-Hydroxyoctadecanoyl-[acyl-carrier protein]. 3-Oxostearoyl-[acp] + NADPH + H+ <=> (3R)-3-Hydroxyoctadecanoyl-[acyl-carrier protein] + NADP+ (R07763, EC 1.1.1.100). Catalysed by 3-oxoacyl-[acyl-carrier protein] reductase: fabG, fabG2.
* (3R)-3-Hydroxyoctadecanoyl-[acyl-carrier protein] => (2E)-Octadecenoyl-[acp]. (3R)-3-Hydroxyoctadecanoyl-[acyl-carrier protein] <=> (2E)-Octadecenoyl-[acp] + H2O (R07764, EC 2.3.1.-, 4.2.1.-). Catalysed by 3-hydroxyacyl-[acyl-carrier-protein] dehydratase: fabZ.
* (2E)-Octadecenoyl-[acp] => Octadecanoyl-[acyl-carrier protein]. (2E)-Octadecenoyl-[acp] + NADH + H+ <=> Octadecanoyl-[acyl-carrier protein] + NAD+ (R07765, EC 1.3.1.9). Catalysed by enoyl-[acyl-carrier protein] reductase II: fabK.

[Modules complete in this genome]
* Fatty acid biosynthesis, initiation (M00082)
* Fatty acid biosynthesis, elongation (M00083)

[Related pathways]
* Citrate cycle (TCA cycle)
